dTDP-rhamnose synthesis in Shewanella oneidensis
Subsystem of Shewanella oneidensis MR-1 SEED model (ModelSEED/ProjectNotebooks), a genome-scale metabolic model of Shewanella oneidensis. It holds 4 reactions and 7 genes.

1. dTTP:alpha-D-glucose-1-phosphate thymidylyltransferase, EC 2.7.7.24
   Glucose-1-phosphate + TTP ⇌ PPi + dTDPglucose  (cytosol)
   Genes: peg.2905

2. dTDPglucose 4,6-hydro-lyase, EC 4.2.1.46
   dTDPglucose → H2O + dTDP-4-oxo-6-deoxy-D-glucose  (cytosol)
   Genes: peg.2886 or peg.2906 or peg.4257

3. dTDP-4-dehydro-6-deoxy-D-glucose 3,5-epimerase, EC 5.1.3.13
   dTDP-4-oxo-6-deoxy-D-glucose ⇌ dTDP-4-oxo-L-rhamnose  (cytosol)
   Genes: peg.2879

4. dTDP-6-deoxy-L-mannose:NADP+ 4-oxidoreductase, EC 1.1.1.133
   NADP + dTDP-rhamnose ⇌ NADPH + H+ + dTDP-4-oxo-L-rhamnose  (cytosol)
   Genes: peg.1520 or peg.3780

Genes: peg.2905, peg.2886, peg.2906, peg.4257, peg.2879, peg.1520, peg.3780